# Galactose Metabolism (SMP0416776)

Organism: Raoultella planticola ATCC 33531
Category: Metabolite Pathway / Metabolic
Propagated by homology from SMP0000841

## Description
Galactose can be synthesized through two pathways: melibiose degradation involving an alpha galactosidase and lactose degradation involving a beta galactosidase. Melibiose is first transported inside the cell through the melibiose:Li+/Na+/H+ symporter. Once inside the cell, melibiose is degraded through alpha galactosidase into an alpha-D-galactose and a beta-D-glucose. The beta-D-glucose is phosphorylated by a glucokinase to produce a beta-D-glucose-6-phosphate which can spontaneously be turned into a alpha D glucose 6 phosphate. This alpha D-glucose-6-phosphate is metabolized into a glucose -1-phosphate through a phosphoglucomutase-1. The glucose -1-phosphate is transformed into a uridine diphosphate glucose through UTP--glucose-1-phosphate uridylyltransferase. The product, uridine diphosphate glucose, can undergo a reversible reaction in which it can be turned into uridine diphosphategalactose through an UDP-glucose 4-epimerase. Galactose can also be produced by lactose degradation involving a lactose permease to uptake lactose from the environment and a beta-galactosidase to turn lactose into Beta-D-galactose. Beta-D-galactose can also be uptaken from the environment through a galactose proton symporter. Galactose is degraded through the following process: Beta-D-galactose is introduced into the cytoplasm through a galactose proton symporter, or it can be synthesized from an alpha lactose that is introduced into the cytoplasm through a lactose permease. Alpha lactose interacts with water through a beta-galactosidase resulting in a beta-D-glucose and beta-D-galactose. Beta-D-galactose is isomerized into D-galactose. D-Galactose undergoes phosphorylation through a galactokinase, hence producing galactose 1 phosphate. On the other side of the pathway, a gluose-1-phosphate (product of the interaction of alpha-D-glucose 6-phosphate with a phosphoglucomutase resulting in a alpha-D-glucose-1-phosphate, an isomer of Glucose 1-phosphate, or an isomer of Beta-D-glucose 1-phosphate) interacts with UTP and a hydrogen ion in order to produce a uridine diphosphate glucose. This is followed by the interaction of galactose-1-phosphate with an established amount of uridine diphosphate glucose through a galactose-1-phosphate uridylyltransferase, which in turn output a glucose-1-phosphate and a uridine diphosphate galactose. The glucose -1-phosphate is transformed into a uridine diphosphate glucose through UTP--glucose-1-phosphate uridylyltransferase. The product, uridine diphosphate glucose, can undergo a reversible reaction in which it can be turned into uridine diphosphategalactose through an UDP-glucose 4-epimerase, and so the cycle can keep going as long as more lactose or galactose is imported into the cell